Fatty acid biosynthesis in Fusobacterium periodonticum
Subsystem of 860.14 (emmamglass/ProbioticsAndWomensHealth), a genome-scale metabolic model of Fusobacterium periodonticum. It holds 34 reactions and 13 genes.
The model file names no subsystems; reactions are grouped by the subsystem or pathway that their identifiers have in BiGG, VMH, KEGG or MetaCyc, so a group may be only a fragment of its pathway.
Identifiers like ccb:Clocel_4310 are KEGG genes, often of other species, which seem to stand in for this genome's matching genes.

reaction | equation | compartment | EC | gene rule | PMID
(3R)-3-Hydroxypalmitoyl-[acyl-carrier-protein]:NADP+ oxidoreductase | R-3-hydroxypalmitoyl-acyl-carrierprotein- + NADP + 2 H+ ⇌ 3-oxohexadecanoyl-acp + NADPH | cytosol | 1.1.1.100, 2.3.1.85, 2.3.1.86 | ccb:Clocel_4310 or asac:ATHSA_1478 or fpd:CTM68_09200 or tvu:AB849_003130 | -
3-oxoacyl-[acyl-carrier-protein] synthase | Myristoyl-ACP + Malonyl-acyl-carrierprotein- ⇌ CO2 + 3-oxohexadecanoyl-acp + ACP | cytosol | 2.3.1.179, 2.3.1.180, 2.3.1.41 | fpd:CTM68_09250 | -
3-oxo-hexanoyl-[acyl-carrier protein] synthase | Butyryl-ACP + Malonyl-acyl-carrierprotein- ⇌ CO2 + 3-Oxohexanoyl-[acp] + ACP | cytosol | 2.3.1.179, 2.3.1.180, 2.3.1.41 | fpd:CTM68_09250 | -
3-Hydroxyhexanoyl-[Acyl-Carrier Protein] Reductase | D-3-Hydroxyhexanoyl-[acp] + NADP ⇌ 3-Oxohexanoyl-[acp] + NADPH | cytosol | 1.1.1.100, 2.3.1.85, 2.3.1.86 | ccb:Clocel_4310 or asac:ATHSA_1478 or fpd:CTM68_09200 or tvu:AB849_003130 | -
3-oxo-decanoyl-[acyl-carrier protein] synthase | Octanoyl-ACP + Malonyl-acyl-carrierprotein- ⇌ CO2 + 3-oxodecanoyl-acp + ACP | cytosol | 2.3.1.179, 2.3.1.180, 2.3.1.41 | fpd:CTM68_09250 | -
(3R)-3-Hydroxydecanoyl-[acyl-carrier-protein]:NADP+ oxidoreductase | (R)-3-Hydroxydecanoyl-[acyl-carrier protein] + NADP ⇌ 3-oxodecanoyl-acp + NADPH + H+ | cytosol | 1.1.1.100, 2.3.1.85, 2.3.1.86 | ccb:Clocel_4310 or asac:ATHSA_1478 or fpd:CTM68_09200 or tvu:AB849_003130 | -
Beta-Ketoacyl-Acp Synthetase | Dodecanoyl-ACP + Malonyl-acyl-carrierprotein- ⇌ CO2 + 3-oxotetradecanoyl-acp + ACP | cytosol | 2.3.1.179, 2.3.1.180, 2.3.1.41 | fpd:CTM68_09250 | -
3-Oxo-Meristoyl-[Acyl-Carrier Protein] Reductase | HMA + NADP ⇌ 3-oxotetradecanoyl-acp + NADPH | cytosol | 1.1.1.100, 2.3.1.85, 2.3.1.86 | ccb:Clocel_4310 or asac:ATHSA_1478 or fpd:CTM68_09200 or tvu:AB849_003130 | -
3-oxo-octanoyl-[acyl-carrier protein] synthase | Hexanoyl-ACP + H+ + Malonyl-acyl-carrierprotein- ⇌ CO2 + 3-oxooctanoyl-acp + ACP | cytosol | 2.3.1.179, 2.3.1.180, 2.3.1.41 | fpd:CTM68_09250 | -
(3R)-3-Hydroxyoctanoyl-[acyl-carrier-protein]:NADP+ oxidoreductase | (R)-3-Hydroxyoctanoyl-[acyl-carrier protein] + NADP ⇌ 3-oxooctanoyl-acp + NADPH + H+ | cytosol | 1.1.1.100, 2.3.1.85, 2.3.1.86 | ccb:Clocel_4310 or asac:ATHSA_1478 or fpd:CTM68_09200 or tvu:AB849_003130 | -
Acetoacetyl-[Acyl-Carrier Protein] Synthase | Acetyl-ACP + Malonyl-acyl-carrierprotein- ⇌ CO2 + Acetoacetyl-ACP + ACP | cytosol | 2.3.1.179, 2.3.1.180, 2.3.1.41 | fpd:CTM68_09250 | -
(3R)-3-Hydroxybutanoyl-[acyl-carrier protein]:NADP+ oxidoreductase | (R)-3-Hydroxybutanoyl-[acyl-carrier protein] + NADP ⇌ Acetoacetyl-ACP + NADPH | cytosol | 1.1.1.100, 2.3.1.85, 2.3.1.86 | ccb:Clocel_4310 or asac:ATHSA_1478 or fpd:CTM68_09200 or tvu:AB849_003130 | -
3-oxo-dodecanoyl-[acyl-carrier protein] synthase | Decanoyl-ACP + Malonyl-acyl-carrierprotein- ⇌ CO2 + 3-oxododecanoyl-acp + ACP | cytosol | 2.3.1.179, 2.3.1.180, 2.3.1.41 | fpd:CTM68_09250 | -
3-Oxo-Dodecanoyl-[Acyl-Carrier Protein] Reductase | D-3-Hydroxydodecanoyl-[acp] + NADP ⇌ 3-oxododecanoyl-acp + NADPH | cytosol | 1.1.1.100, 2.3.1.85, 2.3.1.86 | ccb:Clocel_4310 or asac:ATHSA_1478 or fpd:CTM68_09200 or tvu:AB849_003130 | -
3-Oxoacyl-[Acyl-Carrier-Protein] Synthase Homolog | hexadecanoyl-acp + H+ + Malonyl-acyl-carrierprotein- ⇌ 3-Oxostearoyl-[acp] + CO2 + ACP | cytosol | 2.3.1.-, 2.3.1.179, 2.3.1.41 | fpd:CTM68_09250 | -
FabD | H+ + Malonyl-CoA + ACP ⇌ CoA + Malonyl-acyl-carrierprotein- | cytosol | 2.3.1.39, 2.3.1.85, 2.3.1.86 | fpei:C4N17_02390 | -
Oleoyl-[Acyl-Carrier-Protein] Hydrolase | H2O + hexadecanoyl-acp ⇌ Palmitate + ACP | cytosol | 2.3.1.85, 3.1.2.14 | - | -
Acyl-Coenzyme A Ligase | Palmitate + ATP + CoA → Palmitoyl-CoA + PPi + AMP + H+ | cytosol | 6.2.1.3 | eyy:EGYY_03190 or fpd:CTM68_10135 or fpd:CTM68_09620 | -
acetyl-CoA:[acyl-carrier-protein] S-acetyltransferase | Acetyl-CoA + ACP ⇌ CoA + Acetyl-ACP | cytosol | 2.3.1.179, 2.3.1.180, 2.3.1.38 | - | -
ACCOACr | ATP + Acetyl-CoA + H2CO3 → Malonyl-CoA + ADP + Phosphate + H+ | cytosol | 6.4.1.2 | fpd:CTM68_09090 or fpd:CTM68_09095 | -
2enoyl-acp reductase (c4:0) | NAD + Butyryl-ACP ⇌ But-2-enoyl-[acyl-carrier protein] + NADH + 2 H+ | cytosol | 1.3.1.9, 2.3.1.86 | fpei:C4N17_00555 | -
Crotonoyl-[Acyl-Carrier-Protein] Hydratase | (R)-3-Hydroxybutanoyl-[acyl-carrier protein] ⇌ H2O + But-2-enoyl-[acyl-carrier protein] | cytosol | 4.2.1.58 | fpd:CTM68_01960 | -
C-acyltransferase(decarboxylating, oxoacyl- and enoyl-reducing) | NAD + Myristoyl-ACP ⇌ (2E)-Tetradecenoyl-[acp] + NADH + 2 H+ | cytosol | 1.3.1.9, 2.3.1.86 | fpei:C4N17_00555 | -
Fatty-Acid Synthase | HMA ⇌ H2O + (2E)-Tetradecenoyl-[acp] | cytosol | 2.3.1.85, 2.3.1.86, 4.2.1.59 | fpd:CTM68_01960 | -
Trans Dodec-2-Enoyl-[Acp] Reductase | NAD + Dodecanoyl-ACP ⇌ (2E)-Dodecenoyl-[acp] + NADH + 2 H+ | cytosol | 1.3.1.9, 2.3.1.86 | fpei:C4N17_00555 | -
Fatty-Acid Synthase | D-3-Hydroxydodecanoyl-[acp] ⇌ H2O + (2E)-Dodecenoyl-[acp] | cytosol | 2.3.1.85, 2.3.1.86, 4.2.1.58 | fpd:CTM68_01960 | -
2enoyl-acp reductase (c16:0) | NAD + hexadecanoyl-acp ⇌ (2E)-Hexadecenoyl-[acp] + NADH + H+ | cytosol | 1.3.1.9, 2.3.1.86 | fpei:C4N17_00555 | -
Fatty-Acid Synthase | 2 H+ + R-3-hydroxypalmitoyl-acyl-carrierprotein- ⇌ H2O + (2E)-Hexadecenoyl-[acp] | cytosol | 2.3.1.85, 2.3.1.86, 4.2.1.61 | fpd:CTM68_01960 | -
Trans Oct-2-Enoyl-[Acp] Reductase | NAD + Octanoyl-ACP ⇌ (2E)-Octenoyl-[acp] + NADH + H+ | cytosol | 1.3.1.9, 2.3.1.86 | fpei:C4N17_00555 | -
Fatty-Acid Synthase | (R)-3-Hydroxyoctanoyl-[acyl-carrier protein] ⇌ H2O + (2E)-Octenoyl-[acp] | cytosol | 2.3.1.85, 2.3.1.86, 4.2.1.58 | fpd:CTM68_01960 | -
2enoyl-acp reductase (c10:0) | NAD + Decanoyl-ACP ⇌ (2E)-Decenoyl-[acp] + NADH + 2 H+ | cytosol | 1.3.1.9, 2.3.1.86 | fpei:C4N17_00555 | -
Fatty-Acid Synthase | (R)-3-Hydroxydecanoyl-[acyl-carrier protein] ⇌ H2O + H+ + (2E)-Decenoyl-[acp] | cytosol | 2.3.1.85, 2.3.1.86, 4.2.1.58 | fpd:CTM68_01960 | -
Trans Hex-2-Enoyl-[Acp]-Reductase | NAD + Hexanoyl-ACP ⇌ (2E)-Hexenoyl-[acp] + NADH + H+ | cytosol | 1.3.1.9, 2.3.1.86 | fpei:C4N17_00555 | -
Fatty-Acid Synthase | D-3-Hydroxyhexanoyl-[acp] ⇌ H2O + (2E)-Hexenoyl-[acp] | cytosol | 2.3.1.85, 2.3.1.86, 4.2.1.58 | fpd:CTM68_01960 | -